One subsystem of Genome-scale model of Yarrowia lipolytica W29 (Wheeldon-Lab/iyali26_gem), a genome-scale metabolic model of Yarrowia lipolytica: 15 reactions and 14 genes.

reaction | equation | compartment | EC | gene rule | PMID
L-tryptophan:oxygen 2,3-oxidoreductase (decyclizing) | oxygen + L-tryptophan → N-formyl-L-kynurenine | cytoplasm | 1.13.11.52 | YALI1_F33861g [YALI1F33861g] | -
N-formyl-L-kynurenine amidohydrolase | H2O + N-formyl-L-kynurenine → formate + L-kynurenine | cytoplasm | 3.5.1.9 | YALI1_E34072g [YALI1E34072g] | -
kynureninase | H2O + L-kynurenine → L-alanine + anthranilate | cytoplasm | 3.7.1.3 | COBRAProtein44 [YALI1B29867g] | -
kynurenine aminotransferase | pyruvate + L-kynurenine ⇌ L-alanine + kynurenic acid + H2O | cytoplasm | - | YALI1_E34072g [YALI1E34072g] | -
spontaneous kynurenic acid to quinaldic acid | kynurenic acid → quinaldic acid | cytoplasm | - | - | -
kynurenine 3-monooxygenase | H+_p+1 + NADPH + oxygen + L-kynurenine → H2O + NADP(+)_C21H28N7O17P3 + 3-hydroxy-L-kynurenine | cytoplasm | 1.14.13.9 | COBRAProtein459 [YALI1D12493g] | -
3-hydroxy-L-kynurenine hydrolase | H2O + 3-hydroxy-L-kynurenine → 3-hydroxyanthranilate + L-alanine | cytoplasm | 3.7.1.3 | COBRAProtein44 [YALI1B29867g] | -
3-hydroxyanthranilate 3,4-dioxygenase | oxygen + 3-hydroxyanthranilate → H+_p+1 + 2-amino-3-carboxymuconate-6-semialdehyde | cytoplasm | 1.13.11.6 | COBRAProtein46 [YALI1B04309g] | -
3-(indol-3-yl)pyruvate carboxy-lyase [(2-indol-3-yl)acetaldehyde-forming] | H+_p+1 + Indolepyruvate → CO2 + Indole-3-acetaldehyde | cytoplasm | 4.1.1.43, 4.1.1.74 | - | -
Indole-3-acetaldehyde:NAD+ oxidoreductase | H2O + NAD + Indole-3-acetaldehyde → NADH + indole-3-acetate | cytoplasm | 1.2.1.3, 1.2.1.5 | YALI1_B02194g [YALI1B02194g] or YALI1_C04093g [YALI1C04093g] or COBRAProtein147 [YALI1E00588g] or YALI1_F31215g [YALI1F31215g] | -
tryptophan transaminase | 2-oxoglutarate + L-tryptophan → L-glutamate + indole-3-pyruvate + H+_p+1 | cytoplasm | 2.6.1.27, 2.6.1.57 | YALI1_E24922g [YALI1E24922g] | -
tryptophanyl-tRNA synthetase | ATP + L-tryptophan + tRNA(Trp) → AMP + diphosphate + Trp-tRNA(Trp) | cytoplasm | 6.1.1.2 | YALI1_B12010g [YALI1B12010g] | -
tryptophanyl-tRNA synthetase | ATP + L-tryptophan + tRNA(Trp), mitchondrial → AMP + diphosphate + Trp-tRNA(Trp) | mitochondria | 6.1.1.2 | YALI1_C25598g [YALI1C25598g] | -
L-Tryptophan:2-oxoglutarate aminotransferase | 2-oxoglutarate + L-tryptophan → L-glutamate + Indolepyruvate | cytoplasm | 2.6.1.57 | YALI1_E24922g [YALI1E24922g] | -
Indole-3-acetamide amidohydrolase | H2O + (Indol-3-yl)acetamide → ammonium + indole-3-acetate | cytoplasm | 3.5.1.4 | YALI1_E41276g [YALI1E41276g] or YALI1_F21875g [YALI1F21875g] | -

Genes: COBRAProtein44, COBRAProtein46, COBRAProtein459, YALI1_F33861g, YALI1_E34072g, YALI1_E24922g, YALI1_B12010g, YALI1_C25598g, YALI1_B02194g, YALI1_C04093g, COBRAProtein147, YALI1_F31215g, YALI1_E41276g, YALI1_F21875g

Subsystem: Tryptophan metabolism